One subsystem of C_symbiosum (DriesClose/Validation-PaRMMoSaHN), a genome-scale metabolic model of an organism or community that the file does not name: 5 reactions and 1 gene.

1. Raffinose fructohydrolase, EC 3.2.1.26
   H2O + Melitose => D-Fructose + Melibiose  (cytosol)
   Genes: NOEMGP_15450

2. Stachyose fructohydrolase, EC 3.2.1.26
   H2O + Stachyose => D-Fructose + Manninotriose  (cytosol)
   Genes: NOEMGP_15450

3. Sucrose 6-phosphate fructohydrolase, EC 3.2.1.26
   H2O + 6-Phosphosucrose => D-glucose-6-phosphate + D-Fructose  (cytosol)
   Genes: NOEMGP_15450

4. sucrose alpha-glucohydrolase, EC 3.2.1.26, 3.2.1.48
   H2O + Sucrose => ALPHA-D-GLUCOSE + FRUCTOSE  (cytosol)
   Genes: NOEMGP_15450

5. R06102, EC 3.2.1.26
   H2O + 6-Phosphosucrose => FRUCTOSE + 6-O-phosphonato-alpha-D-glucopyranose  (cytosol)
   Genes: NOEMGP_15450

Subsystem: inulin degradation